Reactions with no subsystem in Enterococcus faecalis ERV81
Subsystem of AGORA2 Enterococcus faecalis ERV81, a genome-scale metabolic model of Enterococcus faecalis ERV81, version 2.01. It holds 16 reactions and 19 genes.

- ADP [cytosol] + 4 H+ [extracellular space] + phosphate [cytosol] -> ATP [cytosol] + H2O [cytosol] + 3 H+ [cytosol]. ATP synthase (four protons for one ATP) (EC 3.6.3.14), encoded by unknown gene and HMPREF1341_RS13825 and (HMPREF1341_RS13845 or WP_002356559.1) and unknown genes and HMPREF1341_RS13835 and unknown gene and HMPREF1341_RS13840 and HMPREF1341_RS13830.
- 2 H+ [cytosol] + 0.5 O2 [cytosol] + Ubiquinol-8 [cytosol] -> H2O [cytosol] + 2 H+ [extracellular space] + Ubiquinone-8 [cytosol]. cytochrome oxidase bd (ubiquinol-8: 2 protons) (EC 1.10.3.14), encoded by 1134798.3.248.peg or 1134798.3.249.peg.
- 2 Fe2+ + H+ + NAD+ <-> 2 Fe3+ + NADH in the cytosol. Fe2 NAD oxidoreductase, encoded by HMPREF1341_RS05075 or HMPREF1341_RS11235.
- 0.0079397 10-Formyltetrahydrofolate + 0.0079397 2-Demethylmenaquinone 8 + 0.0079397 5-Methyltetrahydrofolate + 0.0079397 acyl carrier protein + 0.0018061 Peptidoglycan polymer (n subunits) + 0.0079397 Adenosylcobalamin + 0.0018061 Anteisoheptadecanoyllipoteichoic acid (n=24), linked, unsubstituted + 0.0018061 Anteisoheptadecanoyllipoteichoic acid (n=24), linked, N-acetyl-D-glucosamine + 0.0018061 Anteisoheptadecanoyllipoteichoic acid (n=24), linked, D-alanine substituted + 0.0018061 Anteisoheptadecanoyllipoteichoic acid (n=24), linked, glucose substituted + 0.26756 L-alanine + 0.0079397 S-Adenosyl-L-methionine + 0.1934 L-arginine + 0.14833 L-asparagine + 0.14833 L-aspartate + 41.2914 ATP + 0.0079397 calcium(2+) + 0.0079397 Chloride + 0.0085871 cardiolipin (tetraoctadecanoyl, n-C18:0) + 0.0085871 cardiolipin (14-methyl-hexadecanoyl, anteiso-C17) + 0.0085871 cardiolipin (15-methyl-hexadecanoyl, iso-C17) + 0.0079397 CoA + 0.0079397 Co2+ + 0.026124 CTP + 0.0079397 Cu2+ + 0.056954 L-cysteine + 0.016852 dATP + 0.010025 dCTP + 0.010025 dGTP + DNA replication + 0.016852 dTTP + 0.0079397 FAD + 0.0079397 Fe2+ + 0.0079397 Fe3+ + 0.261 L-glutamine + 0.261 L-glutamate + 0.40933 Glycine + 0.0018061 glycerol teichoic acid (n=45), linked, unsubstituted + 0.0018061 glycerol teichoic acid (n=45), linked, D-ala substituted + 0.0018061 glycerol teichoic acid (n=45), linked, glucose substituted + 0.0079397 Reduced glutathione + 0.042403 GTP + 41.257 H+ + 0.081948 L-histidine + 0.0018061 Isoheptadecanoyllipoteichoic acid (n=24), linked, unsubstituted + 0.0018061 Isoheptadecanoyllipoteichoic acid (n=24), linked, N-acetyl-D-glucosamine + 0.0018061 Isoheptadecanoyllipoteichoic acid (n=24), linked, D-alanine substituted + 0.0018061 Isoheptadecanoyllipoteichoic acid (n=24), linked, glucose substituted + 0.27043 L-isoleucine + 0.0079397 potassium + 0.34746 L-leucine + 0.3237 L-lysine + 0.1135 L-methionine + 0.0079397 magnesium + 0.0079397 Mn2+ + 0.0079397 Menaquinone 8 + 0.0079397 NAD+ + 0.0079397 NADP+ + 0.0085871 phosphatidylethanolamine (dioctadecanoyl, n-C18:0) + 0.0085871 Phosphatidylethanolamine (14-methyl-hexadecanoyl, anteiso-C17) + 0.0085871 Phosphatidylethanolamine (15-methyl-hexadecanoyl, iso-C17) + 0.0085871 Phosphatidylglycerol (dioctadecanoyl, n-C18:0) + 0.0085871 Phosphatidylglycerol (14-methyl-hexadecanoyl, anteiso-C17) + 0.0085871 Phosphatidylglycerol (15-methyl-hexadecanoyl, iso-C17) + 0.17619 L-phenylalanine + 0.0079397 Protoheme + 0.16103 L-proline + Protein biosynthesis + 0.0079397 Putrescine + 0.0079397 Pyridoxal 5-phosphate + 0.0079397 Ubiquinone-8 + 0.0079397 Riboflavin + RNA transcription + 0.21675 L-serine + 0.0079397 Siroheme + 0.0079397 sulfate + 0.0079397 Spermidine + 0.0018061 Stearoyllipoteichoic acid (n=24), linked, unsubstituted + 0.0018061 Stearoyllipoteichoic acid (n=24), linked, N-acetyl-D-glucosamine + 0.0018061 Stearoyllipoteichoic acid (n=24), linked, D-alanine substituted + 0.0018061 Stearoyllipoteichoic acid (n=24), linked, glucose substituted + 0.0018061 minor teichoic acid (acetylgalactosamine glucose phosphate, n=30) + 0.0079397 5,6,7,8-Tetrahydrofolate + 0.0079397 Thiamine diphosphate + 0.18684 L-threonine + 0.054496 L-tryptophan + 0.11104 L-tyrosine + 0.0018061 Undecaprenyl diphosphate + 0.028225 UTP + 0.30772 L-valine + 0.0079397 Zinc -> 0.0072242 Peptidoglycan polymer (n-1 subunits) + 41.257 ADP + 0.0079397 apoprotein + Produced biomass + 0.0079397 Cobinamide + 0.0079397 5,6-Dimethylbenzimidazole + 45.354 H2O + 41.2491 phosphate + 0.1849 Diphosphate in the cytosol. bio1, no gene assigned.
- H+ + NADH + Riboflavin -> NAD+ + Reduced riboflavin in the cytosol. flavin reductase (NAD) (EC 1.5.1.36, 1.5.1.41), encoded by HMPREF1341_RS08465.
- Reduced ferredoxin + NADP+ -> Oxidized ferredoxin + H+ + NADPH in the cytosol. frdo (EC 1.18.1.2), encoded by WP_002415843.1.
- Hydrogen [cytosol] + 2 H+ [cytosol] + Ubiquinone-8 [cytosol] -> 2 H+ [extracellular space] + Ubiquinol-8 [cytosol]. hydrogenase (ubiquinone-8: 2 protons) (EC 1.12.99.6), encoded by (HMPREF1341_RS05190 or WP_002356974.1) and unknown genes.
- H+ + NADH + Ubiquinone-8 -> NAD+ + Ubiquinol-8 in the cytosol. NADH dehydrogenase (ubiquinone-8 ) (EC 1.6.5.3), encoded by WP_002360017.1 or HMPREF1341_RS08195 or WP_002354747.1 or HMPREF1341_RS05160.
- 4.5 H+ [cytosol] + NADH [cytosol] + Ubiquinone-8 [cytosol] -> 3.5 H+ [extracellular space] + NAD+ [cytosol] + Ubiquinol-8 [cytosol]. NADH dehydrogenase (ubiquinone-8 & 3.5 protons) (EC 1.6.5.3), encoded by WP_002361833.1.
- 2 H+ [cytosol] + Menaquinol 8 [cytosol] + 0.5 O2 [cytosol] -> H2O [cytosol] + 2 H+ [extracellular space] + Menaquinone 8 [cytosol]. cytochrome oxidase bd (menaquinol-8: 2 protons) (EC 1.10.3.12), encoded by 1134798.3.248.peg or 1134798.3.249.peg.
- H+ + Menaquinone 8 + NADH -> Menaquinol 8 + NAD+ in the cytosol. NADH dehydrogenase (menaquinone-8 & 0 protons) (EC 1.6.5.3), encoded by HMPREF1341_RS05160 or WP_002354747.1 or HMPREF1341_RS08195 or WP_002360017.1.
- H+ + Menaquinol 8 + Trimethylamine N-oxide -> H2O + Menaquinone 8 + trimethylamine in the cytosol. Trimethylamine N-oxide reductase (menaquinol 8) (EC 1.6.6.9), no gene assigned.
- 3 H+ [cytosol] + Menaquinone 8 [cytosol] + NADH [cytosol] -> 2 H+ [extracellular space] + Menaquinol 8 [cytosol] + NAD+ [cytosol]. NADH dehydrogenase (menaquinone-8 & 2 protons) (EC 1.6.5.3), encoded by WP_002361833.1.
- 2-Demethylmenaquinone 8 [cytosol] + 3.8 H+ [cytosol] + NADH [cytosol] -> 2-Demethylmenaquinol 8 [cytosol] + 2.8 H+ [extracellular space] + NAD+ [cytosol]. NADH dehydrogenase (demethylmenaquinone-8 & 2.8 protons) (EC 1.6.5.3), encoded by WP_002361833.1.
- 2-Demethylmenaquinol 8 + H+ + Trimethylamine N-oxide -> 2-Demethylmenaquinone 8 + H2O + trimethylamine in the cytosol. Trimethylamine N-oxide reductase (demethylmenaquinol 8) (EC 1.6.6.9), no gene assigned.
- 2-Demethylmenaquinone 8 + H+ + NADH -> 2-Demethylmenaquinol 8 + NAD+ in the cytosol. NADH dehydrogenase (demethylmenaquinone-8 & 0 protons) (EC 1.6.5.3), encoded by WP_002360017.1 or WP_002354747.1 or HMPREF1341_RS08195 or HMPREF1341_RS05160.